Pathway: Nucleotide metabolism - Brachyspira pilosicoli P43/6/78
KEGG pathway bpip01232
Organism: Brachyspira pilosicoli P43/6/78 (Prokaryotes > Bacteria > Spirochaetota > Brachyspira)
The steps and any description are KEGG's general ones. This genome's genes are matched to them by orthology.
Only part of this genome's gene assignments is listed here.
Class: Pathway map

Adenine ribonucleotide degradation, AMP => Urate (module M00958, partly present)
Step 1: AMP => IMP. Reaction R00181.
Step 2: IMP => Inosine. IMP + H2O <=> Inosine + Orthophosphate (R01126, EC 3.1.3.5). Catalysed by 5'-nucleotidase: BPP43_04060; 5'-nucleotidase / UDP-sugar diphosphatase: BPP43_00175.
Step 3: From the substrate of step 1: AMP => Adenosine. AMP + H2O <=> Adenosine + Orthophosphate (R00183, EC 3.1.3.5). Catalysed by 5'-nucleotidase: BPP43_04060; 5'-nucleotidase / UDP-sugar diphosphatase: BPP43_00175.
Step 4: Adenosine => Inosine. Adenosine + H2O <=> Inosine + Ammonia (R01560, EC 3.5.4.4). Catalysed by purine-nucleoside/S-methyl-5'-thioadenosine phosphorylase / adenosine deaminase: BPP43_02165.
Step 5: Inosine <=> Hypoxanthine. Inosine + Orthophosphate <=> Hypoxanthine + alpha-D-Ribose 1-phosphate (R01863, EC 2.4.2.1). Catalysed by purine-nucleoside phosphorylase: BPP43_04055; purine-nucleoside/S-methyl-5'-thioadenosine phosphorylase / adenosine deaminase: BPP43_02165.
Step 6: Hypoxanthine => Xanthine. Hypoxanthine + NAD+ + H2O <=> Xanthine + NADH + H+ (R01768, EC 1.17.1.4). Catalysed by xanthine dehydrogenase FAD-binding subunit: BPP43_11565.
Step 7: Xanthine => Urate. Xanthine + NAD+ + H2O <=> Urate + NADH + H+ (R02103, EC 1.17.1.4). Catalysed by xanthine dehydrogenase FAD-binding subunit: BPP43_11565.

Guanine ribonucleotide biosynthesis, IMP => GDP,GTP (module M00050, partly present)
Step 1: IMP => Xanthosine 5'-phosphate. IMP + NAD+ + H2O <=> Xanthosine 5'-phosphate + NADH + H+ (R01130, EC 1.1.1.205). Catalysed by IMP dehydrogenase: BPP43_00985.
Step 2: Xanthosine 5'-phosphate => GMP. ATP + Xanthosine 5'-phosphate + Ammonia <=> AMP + Diphosphate + GMP (R01230, EC 6.3.5.2). Catalysed by GMP synthase (glutamine-hydrolysing): BPP43_03700. Alternatively: ATP + Xanthosine 5'-phosphate + L-Glutamine + H2O <=> AMP + Diphosphate + GMP + L-Glutamate (R01231, EC 6.3.5.2). Catalysed by GMP synthase (glutamine-hydrolysing): BPP43_03700.
Step 3: GMP <=> GDP. ATP + GMP <=> ADP + GDP (R00332, EC 2.7.4.8). Catalysed by guanylate kinase: BPP43_03435.
Step 4: GDP <=> GTP. Reaction R00330.

Deoxyribonucleotide biosynthesis, ADP/GDP/CDP/UDP => dATP/dGTP/dCTP/dUTP (module M00053, partly present)
Step 1: ADP => dADP. dADP + Thioredoxin disulfide + H2O <=> Thioredoxin + ADP (R02017, EC 1.17.4.1). Catalysed by ribonucleoside-diphosphate reductase alpha chain: BPP43_00470; ribonucleoside-diphosphate reductase beta chain: BPP43_00475.
Step 2: dADP <=> dATP. Reaction R01137.
Step 3: New starting compound: GDP => dGDP. dGDP + Thioredoxin disulfide + H2O <=> GDP + Thioredoxin (R02019, EC 1.17.4.1). Catalysed by ribonucleoside-diphosphate reductase alpha chain: BPP43_00470; ribonucleoside-diphosphate reductase beta chain: BPP43_00475.
Step 4: dGDP <=> dGTP. Reaction R01857.
Step 5: New starting compound: CDP => dCDP. dCDP + Thioredoxin disulfide + H2O <=> Thioredoxin + CDP (R02024, EC 1.17.4.1). Catalysed by ribonucleoside-diphosphate reductase alpha chain: BPP43_00470; ribonucleoside-diphosphate reductase beta chain: BPP43_00475.
Step 6: dCDP <=> dCTP. Reaction R02326.
Step 7: New starting compound: UDP <=> dUDP. dUDP + Thioredoxin disulfide + H2O <=> Thioredoxin + UDP (R02018, EC 1.17.4.1). Catalysed by ribonucleoside-diphosphate reductase alpha chain: BPP43_00470; ribonucleoside-diphosphate reductase beta chain: BPP43_00475.
Step 8: dUDP <=> dUTP. Reaction R02331.

Pyrimidine deoxyribonucleotide biosynthesis, UDP => dTTP (module M00938, partly present)
Step 1: UDP <=> dUDP. Reaction R02018 (BPP43_00470, BPP43_00475), as in step 7 of module M00053.
Step 2: dUDP <=> dUTP. Reaction R02331.
Step 3: dUTP => dUMP. dUTP + H2O <=> dUMP + Diphosphate (R02100, EC 3.6.1.23). Catalysed by dUTP diphosphatase: BPP43_02710.
Step 4: dUMP => dTMP. dUMP + 5,10-Methylenetetrahydrofolate <=> Dihydrofolate + dTMP (R02101, EC 2.1.1.45). Catalysed by thymidylate synthase: BPP43_04075.
Step 5: dTMP => dTDP. ATP + dTMP <=> ADP + dTDP (R02094, EC 2.7.4.9). Catalysed by dTMP kinase: BPP43_05390.
Step 6: dTDP <=> dTTP. Reaction R02093.

Adenine ribonucleotide biosynthesis, IMP => ADP,ATP (module M00049, partly present)
Step 1: IMP => N6-(1,2-Dicarboxyethyl)-AMP. GTP + IMP + L-Aspartate <=> GDP + Orthophosphate + N6-(1,2-Dicarboxyethyl)-AMP (R01135, EC 6.3.4.4). Catalysed by adenylosuccinate synthase: BPP43_10225.
Step 2: N6-(1,2-Dicarboxyethyl)-AMP => AMP. N6-(1,2-Dicarboxyethyl)-AMP <=> Fumarate + AMP (R01083, EC 4.3.2.2). Catalysed by adenylosuccinate lyase: BPP43_08510.
Step 3: AMP <=> ADP. ATP + AMP <=> 2 ADP (R00127, EC 2.7.4.3). Catalysed by adenylate kinase: BPP43_03265.
Step 4: ADP <=> ATP. Reaction R00331.

Pyrimidine ribonucleotide biosynthesis, UMP => UDP/UTP,CDP/CTP (module M00052, partly present)
Step 1: UMP <=> UDP. ATP + UMP <=> ADP + UDP (R00158, EC 2.7.4.22). Catalysed by uridylate kinase: BPP43_00105.
Step 2: UDP <=> UTP. Reaction R00156.
Step 3: UTP => CTP. ATP + UTP + Ammonia <=> ADP + Orthophosphate + CTP (R00571, EC 6.3.4.2). Catalysed by CTP synthase: pyrG (BPP43_05240). Alternatively: ATP + UTP + L-Glutamine + H2O <=> ADP + Orthophosphate + CTP + L-Glutamate (R00573, EC 6.3.4.2). Catalysed by CTP synthase: pyrG.
Step 4: CTP <=> CDP. Reaction R00570.

Guanine ribonucleotide degradation, GMP => Urate (module M00959, partly present)
Step 1: GMP => Guanosine. GMP + H2O <=> Guanosine + Orthophosphate (R01227, EC 3.1.3.5). Catalysed by 5'-nucleotidase: BPP43_04060; 5'-nucleotidase / UDP-sugar diphosphatase: BPP43_00175.
Step 2: Guanosine <=> Guanine. Guanosine + Orthophosphate <=> Guanine + alpha-D-Ribose 1-phosphate (R02147, EC 2.4.2.1). Catalysed by purine-nucleoside phosphorylase: BPP43_04055; purine-nucleoside/S-methyl-5'-thioadenosine phosphorylase / adenosine deaminase: BPP43_02165.
Step 3: Guanine => Xanthine. Reaction R01676.
Step 4: Xanthine => Urate. Reaction R02103 (BPP43_11565), as in step 7 of module M00958.

Further reactions
  Adenine <=> AMP. AMP + Diphosphate <=> Adenine + 5-Phospho-alpha-D-ribose 1-diphosphate (R00190, EC 2.4.2.7). Catalysed by adenine phosphoribosyltransferase: BPP43_11060.
  Adenine => Hypoxanthine. Adenine + H2O <=> Hypoxanthine + Ammonia (R01244, EC 3.5.4.2). Catalysed by adenine deaminase: BPP43_06320.
  Hypoxanthine => IMP. IMP + Diphosphate <=> Hypoxanthine + 5-Phospho-alpha-D-ribose 1-diphosphate (R01132, EC 2.4.2.8). Catalysed by hypoxanthine phosphoribosyltransferase: BPP43_09845.
  dGTP => Deoxyguanosine. dGTP + H2O <=> Deoxyguanosine + Triphosphate (R01856, EC 3.1.5.1). Catalysed by dGTPase: BPP43_09395, BPP43_11730.
  dGMP => Deoxyguanosine. dGMP + H2O <=> Deoxyguanosine + Orthophosphate (R01968, EC 3.1.3.5). Catalysed by 5'-nucleotidase: BPP43_04060; 5'-nucleotidase / UDP-sugar diphosphatase: BPP43_00175.
  Deoxyguanosine <=> Guanine. Deoxyguanosine + Orthophosphate <=> Guanine + 2-Deoxy-D-ribose 1-phosphate (R01969, EC 2.4.2.1). Catalysed by purine-nucleoside phosphorylase: BPP43_04055.
  Guanine => GMP. GMP + Diphosphate <=> Guanine + 5-Phospho-alpha-D-ribose 1-diphosphate (R01229, EC 2.4.2.8). Catalysed by hypoxanthine phosphoribosyltransferase: BPP43_09845.
  dGMP <=> dGDP. ATP + dGMP <=> ADP + dGDP (R02090, EC 2.7.4.8). Catalysed by guanylate kinase: BPP43_03435.
  Uracil => UMP. UMP + Diphosphate <=> Uracil + 5-Phospho-alpha-D-ribose 1-diphosphate (R00966, EC 2.4.2.9). Catalysed by pyrimidine operon attenuation protein / uracil phosphoribosyltransferase: BPP43_07000.
  UMP => Uridine. UMP + H2O <=> Uridine + Orthophosphate (R00963, EC 3.1.3.5). Catalysed by 5'-nucleotidase: BPP43_04060; 5'-nucleotidase / UDP-sugar diphosphatase: BPP43_00175.
  Uridine <=> Uracil. Uridine + Orthophosphate <=> Uracil + alpha-D-Ribose 1-phosphate (R01876, EC 2.4.2.3). Catalysed by uridine phosphorylase: BPP43_06150, BPP43_06155.
  CMP => Cytidine. CMP + H2O <=> Cytidine + Orthophosphate (R00511, EC 3.1.3.5). Catalysed by 5'-nucleotidase: BPP43_04060; 5'-nucleotidase / UDP-sugar diphosphatase: BPP43_00175.
  CMP <=> CDP. ATP + CMP <=> ADP + CDP (R00512, EC 2.7.4.25). Catalysed by CMP/dCMP kinase: BPP43_03655.
  dUMP => dUDP. ATP + dUMP <=> ADP + dUDP (R02098, EC 2.7.4.9). Catalysed by dTMP kinase: BPP43_05390.
  dUMP => Deoxyuridine. dUMP + H2O <=> Deoxyuridine + Orthophosphate (R02102, EC 3.1.3.5). Catalysed by 5'-nucleotidase: BPP43_04060; 5'-nucleotidase / UDP-sugar diphosphatase: BPP43_00175.
  Deoxyuridine => dUMP. ATP + Deoxyuridine <=> ADP + dUMP (R02099, EC 2.7.1.21). Catalysed by thymidine kinase: BPP43_07285.
  dCMP => Deoxycytidine. dCMP + H2O <=> Deoxycytidine + Orthophosphate (R01664, EC 3.1.3.5). Catalysed by 5'-nucleotidase: BPP43_04060; 5'-nucleotidase / UDP-sugar diphosphatase: BPP43_00175.
  dCMP <=> dCDP. ATP + dCMP <=> ADP + dCDP (R01665, EC 2.7.4.25). Catalysed by CMP/dCMP kinase: BPP43_03655.
  dCTP => dUTP. dCTP + H2O <=> dUTP + Ammonia (R02325, EC 3.5.4.13). Catalysed by dCTP deaminase: dcd (BPP43_05200).
  dTMP => Thymidine. dTMP + H2O <=> Thymidine + Orthophosphate (R01569, EC 3.1.3.5). Catalysed by 5'-nucleotidase: BPP43_04060; 5'-nucleotidase / UDP-sugar diphosphatase: BPP43_00175.
  Thymidine => dTMP. ATP + Thymidine <=> ADP + dTMP (R01567, EC 2.7.1.21). Catalysed by thymidine kinase: BPP43_07285.
  dTTP => dTMP. dTTP + H2O <=> dTMP + Diphosphate (R11323, EC 3.6.1.9). Catalysed by nucleoside triphosphate diphosphatase: BPP43_00630.
  Adenosine <=> Adenine. Adenosine + Orthophosphate <=> Adenine + alpha-D-Ribose 1-phosphate (R01561, EC 2.4.2.1). Catalysed by purine-nucleoside phosphorylase: BPP43_04055; purine-nucleoside/S-methyl-5'-thioadenosine phosphorylase / adenosine deaminase: BPP43_02165.
  Xanthine => Xanthosine 5'-phosphate. Xanthosine 5'-phosphate + Diphosphate <=> Xanthine + 5-Phospho-alpha-D-ribose 1-diphosphate (R02142, EC 2.4.2.8). Catalysed by hypoxanthine phosphoribosyltransferase: BPP43_09845.
  Xanthosine 5'-phosphate => Xanthosine. Xanthosine 5'-phosphate + H2O <=> Xanthosine + Orthophosphate (R02719, EC 3.1.3.5). Catalysed by 5'-nucleotidase: BPP43_04060; 5'-nucleotidase / UDP-sugar diphosphatase: BPP43_00175.
  Xanthosine <=> Xanthine. Xanthosine + Orthophosphate <=> Xanthine + alpha-D-Ribose 1-phosphate (R02297, EC 2.4.2.1). Catalysed by purine-nucleoside phosphorylase: BPP43_04055.
  ATP => AMP. ATP + H2O <=> AMP + Diphosphate (R00087, EC 3.6.1.9). Catalysed by nucleoside triphosphate diphosphatase: BPP43_00630.
  GTP => GMP. GTP + H2O <=> GMP + Diphosphate (R00426, EC 3.6.1.9). Catalysed by nucleoside triphosphate diphosphatase: BPP43_00630.
  UTP => UMP. UTP + H2O <=> UMP + Diphosphate (R00662, EC 3.6.1.9). Catalysed by nucleoside triphosphate diphosphatase: BPP43_00630.
  CTP => CMP. CTP + H2O <=> CMP + Diphosphate (R00515, EC 3.6.1.9). Catalysed by nucleoside triphosphate diphosphatase: BPP43_00630.
  XTP => Xanthosine 5'-phosphate. XTP + H2O <=> Xanthosine 5'-phosphate + Diphosphate (R02720, EC 3.6.1.66). Catalysed by XTP/dITP diphosphohydrolase: BPP43_03150.
  dITP => 2'-Deoxyinosine 5'-phosphate. dITP + H2O <=> 2'-Deoxyinosine 5'-phosphate + Diphosphate (R03531, EC 3.6.1.66). Catalysed by XTP/dITP diphosphohydrolase: BPP43_03150.
  2'-Deoxyinosine 5'-phosphate => Deoxyinosine. 2'-Deoxyinosine 5'-phosphate + H2O <=> Deoxyinosine + Orthophosphate (R12958, EC 3.1.3.5). Catalysed by 5'-nucleotidase: BPP43_04060; 5'-nucleotidase / UDP-sugar diphosphatase: BPP43_00175.
  Deoxyinosine <=> Hypoxanthine. Deoxyinosine + Orthophosphate <=> Hypoxanthine + 2-Deoxy-D-ribose 1-phosphate (R02748, EC 2.4.2.1). Catalysed by purine-nucleoside phosphorylase: BPP43_04055.
  dAMP <=> dADP. ATP + dAMP <=> ADP + dADP (R01547, EC 2.7.4.3). Catalysed by adenylate kinase: BPP43_03265.
  dAMP => Deoxyadenosine. dAMP + H2O <=> Deoxyadenosine + Orthophosphate (R02088, EC 3.1.3.5). Catalysed by 5'-nucleotidase: BPP43_04060; 5'-nucleotidase / UDP-sugar diphosphatase: BPP43_00175.
  Deoxyadenosine <=> Adenine. Deoxyadenosine + Orthophosphate <=> Adenine + 2-Deoxy-D-ribose 1-phosphate (R02557, EC 2.4.2.1). Catalysed by purine-nucleoside phosphorylase: BPP43_04055.
